Model Exported from COBRA Toolbox (emilpaulitz/PCM): Tryptophan metabolism
Organism: an organism or community that the file does not name
14 reactions and 12 genes.

1. acetyl-CoA:aralkylamine N-acetyltransferase (R02911)
   [FA0705] CoA 2:0 [Acetyl coenzyme A] + Serotonin -> N-Acetylserotonin + Coenzyme A  (chloroplast)
   Genes: ATJea_1G38560
   Note: Imported from aragem model, gpr from Uniprot

2. serotonin O-methyltransferase (R02912_EXP_1)
   5-Methyltetrahydrofolate + Serotonin -> 2 H+, proton + 5,6,7,8-Tetrahydrofolate + 5-Methoxytryptamine  (chloroplast)
   Genes: ATJea_1G57940
   Note: Imported from aragem model, gpr from Uniprot

3. 2-oxoadipate dehydrogenase complex (R01933_EXP_1)
   3 H+, proton + 2-Oxoadipate + Coenzyme A + Nicotinamide adenine dinucleotide -> Nicotinamide adenine dinucleotide - reduced + Glutaryl-CoA + CO2, carbon dioxide  (chloroplast)
   Genes: ATJea_1G21800
   Note: Imported from aragem model, gpr from Uniprot

4. 2-oxoadipate dehydrogenase complex (R01933_EXP_2)
   3 H+, proton + 2-Oxoadipate + Coenzyme A + Nicotinamide adenine dinucleotide -> Nicotinamide adenine dinucleotide - reduced + Glutaryl-CoA + CO2, carbon dioxide  (chloroplast)
   Genes: ATJea_1G25070
   Note: Imported from aragem model, gpr from Uniprot

5. 2-oxoadipate dehydrogenase complex (R01933_EXP_3)
   3 H+, proton + 2-Oxoadipate + Coenzyme A + Nicotinamide adenine dinucleotide -> Nicotinamide adenine dinucleotide - reduced + Glutaryl-CoA + CO2, carbon dioxide  (chloroplast)
   Genes: ATJea_1G41980
   Note: Imported from aragem model, gpr from Uniprot

6. 2-oxoadipate dehydrogenase complex (R01933_EXP_4)
   3 H+, proton + 2-Oxoadipate + Coenzyme A + Nicotinamide adenine dinucleotide -> Nicotinamide adenine dinucleotide - reduced + Glutaryl-CoA + CO2, carbon dioxide  (chloroplast)
   Genes: ATJea_1G52560
   Note: Imported from aragem model, gpr from Uniprot

7. 2-oxoadipate dehydrogenase complex (R01933_EXP_5)
   3 H+, proton + 2-Oxoadipate + Coenzyme A + Nicotinamide adenine dinucleotide -> Nicotinamide adenine dinucleotide - reduced + Glutaryl-CoA + CO2, carbon dioxide  (chloroplast)
   Genes: ATJea_1G71640
   Note: Imported from aragem model, gpr from Uniprot

8. 2-oxoadipate dehydrogenase complex (R01933_EXP_6)
   3 H+, proton + 2-Oxoadipate + Coenzyme A + Nicotinamide adenine dinucleotide -> Nicotinamide adenine dinucleotide - reduced + Glutaryl-CoA + CO2, carbon dioxide  (chloroplast)
   Genes: ATJea_3G20850
   Note: Imported from aragem model, gpr from Uniprot

9. 2-oxoadipate dehydrogenase complex (R01933_EXP_7)
   3 H+, proton + 2-Oxoadipate + Coenzyme A + Nicotinamide adenine dinucleotide -> Nicotinamide adenine dinucleotide - reduced + Glutaryl-CoA + CO2, carbon dioxide  (chloroplast)
   Genes: ATJea_3G35650
   Note: Imported from aragem model, gpr from Uniprot

10. 2-oxoadipate dehydrogenase complex (R01933_EXP_8)
   3 H+, proton + 2-Oxoadipate + Coenzyme A + Nicotinamide adenine dinucleotide -> Nicotinamide adenine dinucleotide - reduced + Glutaryl-CoA + CO2, carbon dioxide  (chloroplast)
   Genes: ATJea_3G52040
   Note: Imported from aragem model, gpr from Uniprot

11. indole-3-acetamide amidohydrolase (R03096)
   H2O, water + H+, proton + (Indol-3-yl)acetamide -> Indole-3-acetate + Ammonia  (chloroplast)
   Note: Evidence and GPR from Uniprot or BRENDA

12. serotonin O-methyltransferase (R02912_EXP_2)
   5-Methyltetrahydrofolate + Serotonin -> 2 H+, proton + 5,6,7,8-Tetrahydrofolate + 5-Methoxytryptamine  (chloroplast)
   Genes: ATJea_3G58440
   Note: Imported from aragem model, gpr from Uniprot

13. serotonin O-methyltransferase (R02912_EXP_3)
   5-Methyltetrahydrofolate + Serotonin -> 2 H+, proton + 5,6,7,8-Tetrahydrofolate + 5-Methoxytryptamine  (chloroplast)
   Genes: ATJea_5G28540
   Note: Imported from aragem model, gpr from Uniprot

14. 5-hydroxyindoleacetaldehyde:oxygen oxidoreductase (R04904)
   H2O, water + O2, oxygen + 5-Hydroxyindoleacetaldehyde -> Hydrogen peroxide + 5-Hydroxyindoleacetate  (chloroplast)
   Note: Evidence and GPR from Uniprot or BRENDA